AGORA2 Escherichia coli BCE006 MS 23: Methane metabolism
Organism: Escherichia coli BCE006 MS 23
5 reactions and 6 genes.

- D-arabino-6-Phospho-hex-3-ulose <=> D-Fructose 6-phosphate in the cytosol. 6-phospho-3-hexuloisomerase (EC 5.3.1.27), encoded by ECBCE006MS23_RS19985 or WP_001149581.1.
- alpha,beta-Dihydroxyethyl-ThDP + formaldehyde <=> glycerone + H+ + Thiamine diphosphate in the cytosol. alpha,beta-Dihydroxyethyl-TPP:formaldehyde glycolaldehydetransferase, encoded by WP_000006794.1.
- formaldehyde + D-xylulose 5-phosphate(2-) <=> glycerone + Glyceraldehyde 3-phosphate in the cytosol. D-Xylulose-5-phosphate:formaldehyde glycolaldehydetransferase, encoded by WP_000006794.1.
- hydroxymethylglutathione + NAD+ <=> S-formylglutathionate(1-) + H+ + NADH in the cytosol. formaldehyde dehydrogenase (EC 1.1.1, 1.1.1.284), encoded by ECBCE006MS23_RS01945 or WP_000842102.1.
- S-(hydroxymethyl)glutathione(1-) + NADP+ <=> S-formylglutathionate(1-) + H+ + NADPH in the cytosol. S-(hydroxymethyl)glutathione:NADP+ oxidoreductase (EC 1.1.1.284), encoded by WP_000646173.1 or (WP_000842102.1 or ECBCE006MS23_RS01945).

Genes: ECBCE006MS23_RS19985, WP_001149581.1, WP_000006794.1, ECBCE006MS23_RS01945, WP_000842102.1, WP_000646173.1